UDP-N-acetyl-D-glucosamine biosynthesis I in an organism or community that the file does not name
Subsystem of filtered-Reactions.tbl (DriesClose/Validation-PaRMMoSaHN), a genome-scale metabolic model of an organism or community that the file does not name. It holds 4 reactions and 2 genes.

1. UTP:N-acetyl-alpha-D-glucosamine-1-phosphate uridylyltransferase, EC 2.7.7.23
   UTP + N-Acetyl-D-glucosamine1-phosphate <=> PPi + UDP-N-acetylglucosamine  (cytosol)

2. L-glutamine:D-fructose-6-phosphate isomerase (deaminating), EC 2.6.1.16, 5.3.1.19
   L-Glutamine + D-fructose-6-phosphate <=> L-Glutamate + D-Glucosamine phosphate  (cytosol)
   Genes: KMAKEL_20590

3. L-glutamine:D-fructose-6-phosphate isomerase (deaminating), EC 2.6.1.16, 5.3.1.19
   L-Glutamine + 6-O-phosphonato-beta-D-fructofuranose <=> L-Glutamate + D-Glucosamine phosphate  (cytosol)
   Genes: KMAKEL_20590

4. D-Glucosamine 1-phosphate 1,6-phosphomutase, EC 5.4.2.10
   D-Glucosamine1-phosphate <=> D-Glucosamine phosphate  (cytosol)
   Genes: KMAKEL_12635